One subsystem of filtered-Reactions.tbl (DriesClose/Validation-PaRMMoSaHN), a genome-scale metabolic model of an organism or community that the file does not name: 7 reactions and 3 genes.

- H2O + D-Glucosamine phosphate → NH3 + D-fructose-6-phosphate in the cytosol. D-glucosamine-6-phosphate aminohydrolase (ketol isomerizing) (EC 3.5.99.6, 5.3.1.10), encoded by KMAKEL_06950. KEGG R00765; MetaNetX MNXR99905.
- D-glucose-6-phosphate ⇌ D-fructose-6-phosphate in the cytosol. D-glucose-6-phosphate aldose-ketose-isomerase (EC 5.3.1.9), encoded by KMAKEL_10555. KEGG R00771; MetaNetX MNXR106678.
- beta-D-Glucose 6-phosphate ⇌ D-fructose-6-phosphate in the cytosol. beta-D-Glucose 6-phosphate ketol-isomerase (EC 5.3.1.9), encoded by KMAKEL_10555.
- N-Acetyl-D-glucosamine 6-phosphate ⇌ N-Acetyl-D-glucosamine1-phosphate in the cytosol. N-Acetyl-D-glucosamine 1-phosphate 1,6-phosphomutase (EC 5.4.2.3, 2.7.5.2), encoded by KMAKEL_12635.
- D-glucose-6-phosphate ⇌ beta-D-Glucose 6-phosphate in the cytosol. alpha-D-Glucose 6-phosphate ketol-isomerase (EC 5.3.1.9), encoded by KMAKEL_10555.
- H2O + D-Glucosamine phosphate → NH3 + 6-O-phosphonato-beta-D-fructofuranose in the cytosol. D-glucosamine-6-phosphate aminohydrolase (ketol isomerizing) (EC 3.5.99.6, 5.3.1.10), encoded by KMAKEL_06950.
- 6-O-phosphonato-alpha-D-glucopyranose ⇌ 6-O-phosphonato-beta-D-fructofuranose in the cytosol. alpha-D-Glucose 6-phosphate ketol-isomerase (EC 5.3.1.9), encoded by KMAKEL_10555.

Subsystem: UDP-N-acetyl-D-galactosamine biosynthesis II